One subsystem of Path2Models BMID000000142053, a genome-scale metabolic model of Edwardsiella tarda (strain FL6-60): 3 reactions and 3 genes.
The model assigns no subsystems; reactions are grouped by the KEGG pathway of their KEGG reaction, so a group may be only a fragment of its pathway. Arrows are two-way because the pipeline did not curate directions.

- 3-methyl-2-oxobutanoate + L-glutamate <-> L-valine zwitterion + 2-oxoglutarate in the intracellular. L-Valine:2-oxoglutarate aminotransferase (EC 2.6.1.42, 2.6.1.6), encoded by ETAF_0063 or ETAF_0010 or ETAF_2162.
- 2-oxoglutarate + L-isoleucine zwitterion <-> (S)-3-methyl-2-oxovalerate + L-glutamate in the intracellular. L-Isoleucine:2-oxoglutarate aminotransferase (EC 2.6.1.42, 2.6.1.67), encoded by ETAF_0063.
- 4-methyl-2-oxopentanoate + L-glutamate <-> L-leucine zwitterion + 2-oxoglutarate in the intracellular. L-Leucine:2-oxoglutarate aminotransferase (EC 2.6.1.42, 2.6.1.6, 2.6.1.67), encoded by ETAF_0063.

Subsystem: Glucosinolate biosynthesis